Enterobacter-Hormaechei (paromita98/RECONSTRUCTION-OF-GENOME-SCALE-METABOLIC-MODEL): lipoate biosynthesis and incorporation II
Organism: Enterobacter hormaechei
3 reactions and 1 gene.

- ATP + Lipoate -> PPi + Lipoyl-AMP in the cytosol. ATP:lipoate adenylyltransferase (EC 6.3.1.20, 2.7.7.63), encoded by NZ_CP035385_1_624389_623376.
- Apoprotein + Lipoyl-AMP -> 2 H+ + AMP + Protein N6-(lipoyl)lysine in the cytosol. rxn07585 (EC 6.3.1.20, 2.7.7.63), encoded by NZ_CP035385_1_624389_623376.
- ATP + (R)-Lipoic acid -> PPi + Lipoyl-AMP in the cytosol. ATP:lipoate adenylyltransferase (EC 6.3.1.20, 2.7.7.63), encoded by NZ_CP035385_1_624389_623376.